Metabolic pathways - Pseudomonas amygdali (part 3 of 9)
KEGG pathway pamg01100
Organism: Pseudomonas amygdali (Prokaryotes > Bacteria > other Gammaproteobacteria > Pseudomonas)
The steps and any description are KEGG's general ones. This genome's genes are matched to them by orthology.

Deoxyribonucleotide biosynthesis, ADP/GDP/CDP/UDP => dATP/dGTP/dCTP/dUTP (module M00053, complete in this genome):
5. New starting compound: CDP <=> dCDP. dCDP + Thioredoxin disulfide + H2O <=> Thioredoxin + CDP (R02024, EC 1.17.4.1). Catalysed by ribonucleoside-diphosphate reductase alpha chain: BKM19_022160; ribonucleoside-diphosphate reductase beta chain: BKM19_022165.
6. dCDP <=> dCTP. ATP + dCDP <=> ADP + dCTP (R02326, EC 2.7.4.6). Catalysed by nucleoside-diphosphate kinase: BKM19_009140.
7. New starting compound: UDP <=> dUDP. dUDP + Thioredoxin disulfide + H2O <=> Thioredoxin + UDP (R02018, EC 1.17.4.1). Catalysed by ribonucleoside-diphosphate reductase alpha chain: BKM19_022160; ribonucleoside-diphosphate reductase beta chain: BKM19_022165.
8. dUDP <=> dUTP. ATP + dUDP <=> ADP + dUTP (R02331, EC 2.7.4.6). Catalysed by nucleoside-diphosphate kinase: BKM19_009140.

Gluconeogenesis, oxaloacetate => fructose-6P (module M00003, complete in this genome):
1. Oxaloacetate <=> Phosphoenolpyruvate. ATP + Oxaloacetate <=> ADP + Phosphoenolpyruvate + CO2 (R00341, EC 4.1.1.49). Catalysed by phosphoenolpyruvate carboxykinase (ATP): BKM19_002250.
2. Phosphoenolpyruvate <=> 2-Phospho-D-glycerate. 2-Phospho-D-glycerate <=> Phosphoenolpyruvate + H2O (R00658, EC 4.2.1.11). Catalysed by enolase 1/2/3: BKM19_009780, BKM19_030625.
3. 2-Phospho-D-glycerate <=> 3-Phospho-D-glycerate (R01518, EC 5.4.2.11, 5.4.2.12). Catalysed by 2,3-bisphosphoglycerate-independent phosphoglycerate mutase: BKM19_028390; 2,3-bisphosphoglycerate-dependent phosphoglycerate mutase: BKM19_030515.
4. 3-Phospho-D-glycerate <=> 3-Phospho-D-glyceroyl phosphate. ATP + 3-Phospho-D-glycerate <=> ADP + 3-Phospho-D-glyceroyl phosphate (R01512, EC 2.7.2.3). Catalysed by phosphoglycerate kinase: pgk (BKM19_027755).
5. 3-Phospho-D-glyceroyl phosphate <=> D-Glyceraldehyde 3-phosphate. D-Glyceraldehyde 3-phosphate + Orthophosphate + NAD+ <=> 3-Phospho-D-glyceroyl phosphate + NADH + H+ (R01061, EC 1.2.1.12). Catalysed by glyceraldehyde 3-phosphate dehydrogenase (phosphorylating): gap (BKM19_008395), BKM19_011860.
6. D-Glyceraldehyde 3-phosphate <=> Glycerone phosphate (R01015, EC 5.3.1.1). Catalysed by triosephosphate isomerase (TIM): BKM19_024645.
7. Glycerone phosphate + D-Glyceraldehyde 3-phosphate <=> D-Fructose 1,6-bisphosphate. D-Fructose 1,6-bisphosphate <=> Glycerone phosphate + D-Glyceraldehyde 3-phosphate (R01068, EC 4.1.2.13). Catalysed by fructose-bisphosphate aldolase, class II: fba (BKM19_027735).
8. D-Fructose 1,6-bisphosphate <=> D-Fructose 6-phosphate. D-Fructose 1,6-bisphosphate + H2O <=> D-Fructose 6-phosphate + Orthophosphate (R00762, EC 3.1.3.11). Catalysed by fructose-1,6-bisphosphatase I: BKM19_003375.

Siroheme biosynthesis, glutamyl-tRNA => siroheme (module M00846, complete in this genome):
1. L-Glutamyl-tRNA(Glu) <=> (S)-4-Amino-5-oxopentanoate. Reaction R04109 (BKM19_007440), as in step 2 of module M00121.
2. (S)-4-Amino-5-oxopentanoate <=> 5-Aminolevulinate. Reaction R02272 (BKM19_015945, BKM19_016115, hemL), as in step 3 of module M00121.
3. 5-Aminolevulinate <=> Porphobilinogen. Reaction R00036 (BKM19_002975), as in step 4 of module M00121.
4. Porphobilinogen <=> Hydroxymethylbilane. Reaction R00084 (BKM19_000865), as in step 5 of module M00121.
5. Hydroxymethylbilane <=> Uroporphyrinogen III. Reaction R03165 (BKM19_000860), as in step 6 of module M00121.
6. Uroporphyrinogen III <=> Precorrin 2. 2 S-Adenosyl-L-methionine + Uroporphyrinogen III <=> 2 S-Adenosyl-L-homocysteine + Precorrin 2 (R03194, EC 2.1.1.107). Catalysed by uroporphyrin-III C-methyltransferase / precorrin-2 dehydrogenase / sirohydrochlorin ferrochelatase: cobA (BKM19_018635); uroporphyrin-III C-methyltransferase: cobA (BKM19_013140); uroporphyrin-III C-methyltransferase: BKM19_000855.
7. Precorrin 2 <=> Sirohydrochlorin. Precorrin 2 + NAD+ <=> Sirohydrochlorin + NADH + H+ (R03947, EC 1.3.1.76). Catalysed by uroporphyrin-III C-methyltransferase / precorrin-2 dehydrogenase / sirohydrochlorin ferrochelatase: cobA.
8. Sirohydrochlorin <=> Siroheme. Siroheme + 2 H+ <=> Fe2+ + Sirohydrochlorin (R02864, EC 4.99.1.4). Catalysed by uroporphyrin-III C-methyltransferase / precorrin-2 dehydrogenase / sirohydrochlorin ferrochelatase: cobA.

PreQ1 biosynthesis, GTP => 7-Aminomethyl-7-deazaguanine (module M00988, complete in this genome):
1. GTP <=> Formamidopyrimidine nucleoside triphosphate. Reaction R00428 (folE, BKM19_014185), as in step 1 of module M00126.
2. Formamidopyrimidine nucleoside triphosphate <=> 2,5-Diaminopyrimidine nucleoside triphosphate. Reaction R05046 (folE, BKM19_014185), as in step 2 of module M00126.
3. 2,5-Diaminopyrimidine nucleoside triphosphate <=> 2,5-Diamino-6-(5'-triphosphoryl-3',4'-trihydroxy-2'-oxopentyl)-amino-4-oxopyrimidine. Reaction R05048 (folE, BKM19_014185), as in step 3 of module M00126.
4. 2,5-Diamino-6-(5'-triphosphoryl-3',4'-trihydroxy-2'-oxopentyl)-amino-4-oxopyrimidine <=> 7,8-Dihydroneopterin 3'-triphosphate. Reaction R04639 (folE, BKM19_014185), as in step 4 of module M00126.
5. 7,8-Dihydroneopterin 3'-triphosphate <=> 6-Carboxy-5,6,7,8-tetrahydropterin. 7,8-Dihydroneopterin 3'-triphosphate + H2O <=> 6-Carboxy-5,6,7,8-tetrahydropterin + Acetaldehyde + Triphosphate (R09959, EC 4.1.2.50). Catalysed by 6-pyruvoyltetrahydropterin/6-carboxytetrahydropterin synthase: queD (BKM19_018840).
6. 6-Carboxy-5,6,7,8-tetrahydropterin <=> 7-Carboxy-7-carbaguanine. 6-Carboxy-5,6,7,8-tetrahydropterin <=> 7-Carboxy-7-carbaguanine + Ammonia (R10002, EC 4.3.99.3). Catalysed by 7-carboxy-7-deazaguanine synthase: BKM19_010130.
7. 7-Carboxy-7-carbaguanine <=> 7-Cyano-7-carbaguanine. 2 ATP + Ammonia + 7-Carboxy-7-carbaguanine <=> 2 AMP + 2 Diphosphate + 7-Cyano-7-carbaguanine (R09978, EC 6.3.4.20). Catalysed by 7-cyano-7-deazaguanine synthase: queC (BKM19_010135).
8. 7-Cyano-7-carbaguanine <=> 7-Aminomethyl-7-carbaguanine. 7-Aminomethyl-7-carbaguanine + 2 NADP+ <=> 7-Cyano-7-carbaguanine + 2 NADPH + 2 H+ (R07605, EC 1.7.1.13). Catalysed by 7-cyano-7-deazaguanine reductase: BKM19_011910.

Methylcitrate cycle (module M00982, complete in this genome):
1. Oxaloacetate + Propanoyl-CoA <=> 2-Methylcitrate. 2-Methylcitrate + CoA <=> Propanoyl-CoA + Oxaloacetate + H2O (R00931, EC 2.3.3.5). Catalysed by 2-methylcitrate synthase: BKM19_013075.
2. 2-Methylcitrate <=> 2-Methyl-trans-aconitate. 2-Methylcitrate <=> 2-Methyl-trans-aconitate + H2O (R11263, EC 4.2.1.117). Catalysed by 2-methylcitrate dehydratase (2-methyl-trans-aconitate forming): acnD (BKM19_013080).
3. 2-Methyl-trans-aconitate <=> (Z)-But-2-ene-1,2,3-tricarboxylate (R11264, EC 5.3.3.-). Catalysed by 2-methylaconitate isomerase: prpF (BKM19_013085).
4. (Z)-But-2-ene-1,2,3-tricarboxylate <=> (2S,3R)-3-Hydroxybutane-1,2,3-tricarboxylate. (2S,3R)-3-Hydroxybutane-1,2,3-tricarboxylate <=> (Z)-But-2-ene-1,2,3-tricarboxylate + H2O (R04425, EC 4.2.1.99). Catalysed by aconitate hydratase 2 / 2-methylisocitrate dehydratase: acnB.
5. (2S,3R)-3-Hydroxybutane-1,2,3-tricarboxylate <=> Succinate. (2S,3R)-3-Hydroxybutane-1,2,3-tricarboxylate <=> Pyruvate + Succinate (R00409, EC 4.1.3.30). Catalysed by isocitrate/methylisocitrate lyase: BKM19_018740; methylisocitrate lyase: BKM19_013070.
6. Succinate <=> Fumarate. Reaction R02164 (BKM19_012650, sdhB, sdhC, sdhD), as in step 8 of module M00009.
7. Fumarate <=> (S)-Malate. Reaction R01082 (BKM19_023855, BKM19_021840, aspA), as in step 9 of module M00009.
8. (S)-Malate <=> Oxaloacetate. Reaction R00361 (mqo), as in step 10 of module M00009.

Shikimate pathway, phosphoenolpyruvate + erythrose-4P => chorismate (module M00022, complete in this genome):
1. Phosphoenolpyruvate + D-Erythrose 4-phosphate <=> 2-Dehydro-3-deoxy-D-arabino-heptonate 7-phosphate. Phosphoenolpyruvate + D-Erythrose 4-phosphate + H2O <=> 2-Dehydro-3-deoxy-D-arabino-heptonate 7-phosphate + Orthophosphate (R01826, EC 2.5.1.54). Catalysed by 3-deoxy-7-phosphoheptulonate synthase: BKM19_013010, BKM19_017315, BKM19_021630.
2. 2-Dehydro-3-deoxy-D-arabino-heptonate 7-phosphate <=> 3-Dehydroquinate. 2-Dehydro-3-deoxy-D-arabino-heptonate 7-phosphate <=> 3-Dehydroquinate + Orthophosphate (R03083, EC 4.2.3.4). Catalysed by 3-dehydroquinate synthase: BKM19_003595.
3. 3-Dehydroquinate <=> 3-Dehydroshikimate. 3-Dehydroquinate <=> 3-Dehydroshikimate + H2O (R03084, EC 4.2.1.10). Catalysed by 3-dehydroquinate dehydratase II: aroQ (BKM19_025775).
4. 3-Dehydroshikimate <=> Shikimate. Shikimate + NADP+ <=> 3-Dehydroshikimate + NADPH + H+ (R02413, EC 1.1.1.25). Catalysed by shikimate dehydrogenase: BKM19_000665.
5. Shikimate <=> Shikimate 3-phosphate. ATP + Shikimate <=> ADP + Shikimate 3-phosphate (R02412, EC 2.7.1.71). Catalysed by shikimate kinase: BKM19_003590.
6. Shikimate 3-phosphate <=> 5-O-(1-Carboxyvinyl)-3-phosphoshikimate. Phosphoenolpyruvate + Shikimate 3-phosphate <=> Orthophosphate + 5-O-(1-Carboxyvinyl)-3-phosphoshikimate (R03460, EC 2.5.1.19). Catalysed by 3-phosphoshikimate 1-carboxyvinyltransferase: aroA (BKM19_007040); cyclohexadieny/prephenate dehydrogenase / 3-phosphoshikimate 1-carboxyvinyltransferase: BKM19_021755.
7. 5-O-(1-Carboxyvinyl)-3-phosphoshikimate <=> Chorismate. 5-O-(1-Carboxyvinyl)-3-phosphoshikimate <=> Chorismate + Orthophosphate (R01714, EC 4.2.3.5). Catalysed by chorismate synthase: BKM19_011575.

Pyridoxal phosphate biosynthesis, erythrose-4P => pyridoxal-P (module M00124, complete in this genome):
1. D-Erythrose 4-phosphate <=> 4-Phospho-D-erythronate. D-Erythrose 4-phosphate + NAD+ + H2O <=> 4-Phospho-D-erythronate + NADH + H+ (R01825, EC 1.2.1.72). Catalysed by D-erythrose 4-phosphate dehydrogenase: epd (BKM19_027760).
2. 4-Phospho-D-erythronate <=> 2-Oxo-3-hydroxy-4-phosphobutanoate. 4-Phospho-D-erythronate + NAD+ <=> 2-Oxo-3-hydroxy-4-phosphobutanoate + NADH + H+ (R04210, EC 1.1.1.290). Catalysed by erythronate-4-phosphate dehydrogenase: BKM19_011450.
3. 2-Oxo-3-hydroxy-4-phosphobutanoate <=> O-Phospho-4-hydroxy-L-threonine. O-Phospho-4-hydroxy-L-threonine + 2-Oxoglutarate <=> 2-Oxo-3-hydroxy-4-phosphobutanoate + L-Glutamate (R05085, EC 2.6.1.52). Catalysed by phosphoserine aminotransferase: BKM19_021765.
4. O-Phospho-4-hydroxy-L-threonine <=> 2-Amino-3-oxo-4-phosphonooxybutyrate. O-Phospho-4-hydroxy-L-threonine + NAD+ <=> 2-Amino-3-oxo-4-phosphonooxybutyrate + NADH + H+ (R05681, EC 1.1.1.262). Catalysed by 4-hydroxythreonine-4-phosphate dehydrogenase: pdxA (BKM19_026920).
5. 2-Amino-3-oxo-4-phosphonooxybutyrate <=> 3-Amino-2-oxopropyl phosphate. 2-Amino-3-oxo-4-phosphonooxybutyrate <=> 3-Amino-2-oxopropyl phosphate + CO2 (R07406, EC 1.1.1.262). Catalysed by 4-hydroxythreonine-4-phosphate dehydrogenase: pdxA.
6. 3-Amino-2-oxopropyl phosphate <=> Pyridoxine phosphate. 3-Amino-2-oxopropyl phosphate + 1-Deoxy-D-xylulose 5-phosphate <=> Pyridoxine phosphate + Orthophosphate + 2 H2O (R05838, EC 2.6.99.2). Catalysed by pyridoxine 5-phosphate synthase: BKM19_023380.
7. Pyridoxine phosphate <=> Pyridoxal phosphate. Pyridoxine phosphate + Oxygen <=> Hydrogen peroxide + Pyridoxal phosphate (R00278, EC 1.4.3.5). Catalysed by pyridoxamine 5'-phosphate oxidase: pdxH (BKM19_022835).

Betaine degradation, bacteria, betaine => pyruvate (module M00975, complete in this genome):
1. Betaine <=> N,N-Dimethylglycine. Betaine + NADH + H+ + Oxygen <=> N,N-Dimethylglycine + NAD+ + Formaldehyde + H2O (R13016, EC 1.14.13.251). Catalysed by glycine betaine monooxygenase A: BKM19_013605, BKM19_027675; glycine betaine monooxygenase B: BKM19_027665.
2. N,N-Dimethylglycine <=> Sarcosine. N,N-Dimethylglycine + 2 Oxidized ferredoxin + H2O <=> Sarcosine + Formaldehyde + 2 Reduced ferredoxin + 2 H+ (R13028, EC 1.5.7.3). Catalysed by N,N-dimethylglycine/sarcosine dehydrogenase: BKM19_027705; N,N-dimethylglycine/sarcosine dehydrogenase ferredoxin subunit: BKM19_027700; N,N-dimethylglycine/sarcosine catabolism electron transfer flavoprotein subunit alpha: BKM19_027695; N,N-dimethylglycine/sarcosine catabolism electron transfer flavoprotein subunit beta: BKM19_027690.
3. Sarcosine <=> Glycine. Sarcosine + H2O + Oxygen <=> Glycine + Formaldehyde + Hydrogen peroxide (R00610, EC 1.5.3.1). Catalysed by sarcosine oxidase: BKM19_018495; sarcosine oxidase, subunit alpha: BKM19_013910, BKM19_027375; sarcosine oxidase, subunit beta: BKM19_013920, BKM19_027365; sarcosine oxidase, subunit delta: BKM19_013915, BKM19_027370; sarcosine oxidase, subunit gamma: BKM19_013905, BKM19_027380. Alternatively: Sarcosine + Tetrahydrofolate + Oxygen <=> Glycine + 5,10-Methylenetetrahydrofolate + Hydrogen peroxide (R12967, EC 1.5.3.24). Catalysed by sarcosine oxidase, subunit alpha: BKM19_013910, BKM19_027375; sarcosine oxidase, subunit beta: BKM19_013920, BKM19_027365; sarcosine oxidase, subunit delta: BKM19_013915, BKM19_027370; sarcosine oxidase, subunit gamma: BKM19_013905, BKM19_027380. Alternatively: Sarcosine + 2 Oxidized ferredoxin + H2O <=> Glycine + Formaldehyde + 2 Reduced ferredoxin + 2 H+ (R13029, EC 1.5.7.3). Catalysed by N,N-dimethylglycine/sarcosine dehydrogenase: BKM19_027705; N,N-dimethylglycine/sarcosine dehydrogenase ferredoxin subunit: BKM19_027700; N,N-dimethylglycine/sarcosine catabolism electron transfer flavoprotein subunit alpha: BKM19_027695; N,N-dimethylglycine/sarcosine catabolism electron transfer flavoprotein subunit beta: BKM19_027690.
4. Glycine <=> L-Serine. 5,10-Methylenetetrahydrofolate + Glycine + H2O <=> Tetrahydrofolate + L-Serine (R00945, EC 2.1.2.1). Catalysed by glycine hydroxymethyltransferase: glyA (BKM19_025180), glyA (BKM19_027360).
5. L-Serine <=> Pyruvate. L-Serine <=> Pyruvate + Ammonia (R00220, EC 4.3.1.17, 4.3.1.19). Catalysed by L-serine dehydratase: BKM19_020640; threonine dehydratase: ilvA (BKM19_010860), ilvA (BKM19_028210).

UDP-MurNAc biosynthesis, Fru-6P => UDP-MurNAc (module M00995, complete in this genome):
1. D-Fructose 6-phosphate <=> D-Glucosamine 6-phosphate. L-Glutamine + D-Fructose 6-phosphate <=> L-Glutamate + D-Glucosamine 6-phosphate (R00768, EC 2.6.1.16). Catalysed by glutamine---fructose-6-phosphate transaminase (isomerizing): glmS (BKM19_029685).
2. D-Glucosamine 6-phosphate <=> alpha-D-Glucosamine 1-phosphate. alpha-D-Glucosamine 1-phosphate <=> D-Glucosamine 6-phosphate (R02060, EC 5.4.2.10). Catalysed by phosphoglucosamine mutase: BKM19_024650.
3. alpha-D-Glucosamine 1-phosphate <=> N-Acetyl-alpha-D-glucosamine 1-phosphate. Acetyl-CoA + alpha-D-Glucosamine 1-phosphate <=> CoA + N-Acetyl-alpha-D-glucosamine 1-phosphate (R05332, EC 2.3.1.157). Catalysed by bifunctional UDP-N-acetylglucosamine pyrophosphorylase / glucosamine-1-phosphate N-acetyltransferase: glmU (BKM19_029695).
4. N-Acetyl-alpha-D-glucosamine 1-phosphate <=> UDP-N-acetyl-alpha-D-glucosamine. UTP + N-Acetyl-alpha-D-glucosamine 1-phosphate <=> Diphosphate + UDP-N-acetyl-alpha-D-glucosamine (R00416, EC 2.7.7.23). Catalysed by bifunctional UDP-N-acetylglucosamine pyrophosphorylase / glucosamine-1-phosphate N-acetyltransferase: glmU.
5. UDP-N-acetyl-alpha-D-glucosamine <=> UDP-N-acetyl-3-(1-carboxyvinyl)-D-glucosamine. Phosphoenolpyruvate + UDP-N-acetyl-alpha-D-glucosamine <=> UDP-N-acetyl-3-(1-carboxyvinyl)-D-glucosamine + Orthophosphate (R00660, EC 2.5.1.7). Catalysed by UDP-N-acetylglucosamine 1-carboxyvinyltransferase: murA (BKM19_024345).
6. UDP-N-acetyl-3-(1-carboxyvinyl)-D-glucosamine <=> UDP-N-acetylmuramate. UDP-N-acetylmuramate + NAD+ <=> UDP-N-acetyl-3-(1-carboxyvinyl)-D-glucosamine + NADH + H+ (R03191, EC 1.3.1.98). Catalysed by UDP-N-acetylmuramate dehydrogenase: BKM19_010670. Alternatively: UDP-N-acetylmuramate + NADP+ <=> UDP-N-acetyl-3-(1-carboxyvinyl)-D-glucosamine + NADPH + H+ (R03192, EC 1.3.1.98). Catalysed by UDP-N-acetylmuramate dehydrogenase: BKM19_010670.

Tryptophan biosynthesis, chorismate => tryptophan (module M00023, complete in this genome):
1. Chorismate <=> Anthranilate. Chorismate + Ammonia <=> Anthranilate + Pyruvate + H2O (R00985, EC 4.1.3.27). Catalysed by anthranilate synthase component I: BKM19_000485, BKM19_026840; anthranilate synthase component II: BKM19_000480, BKM19_026690. Alternatively: Chorismate + L-Glutamine <=> Anthranilate + Pyruvate + L-Glutamate (R00986, EC 4.1.3.27). Catalysed by anthranilate synthase component I: BKM19_000485, BKM19_026840; anthranilate synthase component II: BKM19_000480, BKM19_026690.
2. Anthranilate <=> N-(5-Phospho-D-ribosyl)anthranilate. N-(5-Phospho-D-ribosyl)anthranilate + Diphosphate <=> Anthranilate + 5-Phospho-alpha-D-ribose 1-diphosphate (R01073, EC 2.4.2.18). Catalysed by anthranilate phosphoribosyltransferase: trpD (BKM19_026685).
3. N-(5-Phospho-D-ribosyl)anthranilate <=> 1-(2-Carboxyphenylamino)-1-deoxy-D-ribulose 5-phosphate (R03509, EC 5.3.1.24). Catalysed by phosphoribosylanthranilate isomerase: BKM19_010800.
4. 1-(2-Carboxyphenylamino)-1-deoxy-D-ribulose 5-phosphate <=> Indoleglycerol phosphate. 1-(2-Carboxyphenylamino)-1-deoxy-D-ribulose 5-phosphate <=> Indoleglycerol phosphate + CO2 + H2O (R03508, EC 4.1.1.48). Catalysed by indole-3-glycerol phosphate synthase: BKM19_026680.
5. Indoleglycerol phosphate <=> L-Tryptophan. L-Serine + Indoleglycerol phosphate <=> L-Tryptophan + D-Glyceraldehyde 3-phosphate + H2O (R02722, EC 4.2.1.20). Catalysed by tryptophan synthase alpha chain: BKM19_000715; tryptophan synthase beta chain: trpB (BKM19_000720).

Ornithine biosynthesis, glutamate => ornithine (module M00028, complete in this genome):
1. L-Glutamate <=> N-Acetyl-L-glutamate. Acetyl-CoA + L-Glutamate <=> CoA + N-Acetyl-L-glutamate (R00259, EC 2.3.1.1). Catalysed by glutamate N-acetyltransferase / amino-acid N-acetyltransferase: argJ (BKM19_024130); amino-acid N-acetyltransferase: argA (BKM19_002785); N-acetylglutamate synthase: BKM19_024825.
2. N-Acetyl-L-glutamate <=> N-Acetyl-L-glutamate 5-phosphate. ATP + N-Acetyl-L-glutamate <=> ADP + N-Acetyl-L-glutamate 5-phosphate (R02649, EC 2.7.2.8). Catalysed by acetylglutamate kinase: argB (BKM19_002580).
3. N-Acetyl-L-glutamate 5-phosphate <=> N-Acetyl-L-glutamate 5-semialdehyde. N-Acetyl-L-glutamate 5-semialdehyde + Orthophosphate + NADP+ <=> N-Acetyl-L-glutamate 5-phosphate + NADPH + H+ (R03443, EC 1.2.1.38). Catalysed by N-acetyl-gamma-glutamyl-phosphate reductase: BKM19_026630.
4. N-Acetyl-L-glutamate 5-semialdehyde <=> N-Acetylornithine. N-Acetylornithine + 2-Oxoglutarate <=> N-Acetyl-L-glutamate 5-semialdehyde + L-Glutamate (R02283, EC 2.6.1.11). Catalysed by acetylornithine/N-succinyldiaminopimelate aminotransferase: BKM19_014690.
5. N-Acetylornithine <=> L-Ornithine. N-Acetylornithine + H2O <=> Acetate + L-Ornithine (R00669, EC 3.5.1.16). Catalysed by acetylornithine deacetylase: argE (BKM19_002125), BKM19_002780, argE (BKM19_024765). Alternatively: N-Acetylornithine + L-Glutamate <=> L-Ornithine + N-Acetyl-L-glutamate (R02282, EC 2.3.1.35). Catalysed by glutamate N-acetyltransferase / amino-acid N-acetyltransferase: argJ.

Threonine biosynthesis, aspartate => homoserine => threonine (module M00018, complete in this genome):
1. L-Aspartate <=> 4-Phospho-L-aspartate. Reaction R00480 (BKM19_021020), as in step 1 of module M00016.
2. 4-Phospho-L-aspartate <=> L-Aspartate 4-semialdehyde. Reaction R02291 (asd), as in step 2 of module M00016.
3. L-Aspartate 4-semialdehyde <=> L-Homoserine. L-Homoserine + NAD+ <=> L-Aspartate 4-semialdehyde + NADH + H+ (R01773, EC 1.1.1.3). Catalysed by homoserine dehydrogenase: BKM19_009415. Alternatively: L-Homoserine + NADP+ <=> L-Aspartate 4-semialdehyde + NADPH + H+ (R01775, EC 1.1.1.3). Catalysed by homoserine dehydrogenase: BKM19_009415.
4. L-Homoserine <=> O-Phospho-L-homoserine. ATP + L-Homoserine <=> ADP + O-Phospho-L-homoserine (R01771, EC 2.7.1.39). Catalysed by phosphoserine / homoserine phosphotransferase: thrH (BKM19_013040); homoserine kinase type II: BKM19_002885.
5. O-Phospho-L-homoserine <=> L-Threonine. O-Phospho-L-homoserine + H2O <=> L-Threonine + Orthophosphate (R01466, EC 4.2.3.1). Catalysed by threonine synthase: BKM19_009420.

Purine degradation, xanthine => urea (module M00546, complete in this genome):
1. Xanthine <=> Urate. Xanthine + NAD+ + H2O <=> Urate + NADH + H+ (R02103, EC 1.17.1.4). Catalysed by xanthine dehydrogenase YagR molybdenum-binding subunit: BKM19_014940, BKM19_025250; xanthine dehydrogenase YagS FAD-binding subunit: BKM19_014935, BKM19_025255; xanthine dehydrogenase small subunit: xdhA (BKM19_011370); xanthine dehydrogenase large subunit: xdhB (BKM19_011365); xanthine dehydrogenase YagT iron-sulfur-binding subunit: BKM19_014930, BKM19_025260.
2. Urate <=> 5-Hydroxyisourate. Urate + NADH + H+ + Oxygen <=> 5-Hydroxyisourate + NAD+ + H2O (R09514, EC 1.14.13.113). Catalysed by FAD-dependent urate hydroxylase: BKM19_015710.
3. 5-Hydroxyisourate <=> 5-Hydroxy-2-oxo-4-ureido-2,5-dihydro-1H-imidazole-5-carboxylate. 5-Hydroxyisourate + H2O <=> 5-Hydroxy-2-oxo-4-ureido-2,5-dihydro-1H-imidazole-5-carboxylate (R06601, EC 3.5.2.17). Catalysed by 5-hydroxyisourate hydrolase: uraH (BKM19_011340).
4. 5-Hydroxy-2-oxo-4-ureido-2,5-dihydro-1H-imidazole-5-carboxylate <=> (S)-Allantoin. 5-Hydroxy-2-oxo-4-ureido-2,5-dihydro-1H-imidazole-5-carboxylate <=> (S)-Allantoin + CO2 (R06604, EC 4.1.1.97). Catalysed by 2-oxo-4-hydroxy-4-carboxy-5-ureidoimidazoline decarboxylase: uraD (BKM19_011330).
5. (S)-Allantoin <=> Allantoate. (S)-Allantoin + H2O <=> Allantoate (R02425, EC 3.5.2.5). Catalysed by allantoinase: puuE (BKM19_011335).
6. Allantoate <=> Urea. Allantoate + H2O <=> (S)-Ureidoglycolate + Urea (R02422, EC 3.5.3.4). Catalysed by allantoicase: alc (BKM19_011325).

Pyrimidine deoxyribonucleotide biosynthesis, UDP => dTTP (module M00938, complete in this genome):
1. UDP <=> dUDP. Reaction R02018 (BKM19_022160, BKM19_022165), as in step 7 of module M00053.
2. dUDP <=> dUTP. Reaction R02331 (BKM19_009140), as in step 8 of module M00053.
3. dUTP <=> dUMP. dUTP + H2O <=> dUMP + Diphosphate (R02100, EC 3.6.1.23). Catalysed by dUTP diphosphatase: BKM19_002590.
4. dUMP <=> dTMP. dUMP + 5,10-Methylenetetrahydrofolate <=> Dihydrofolate + dTMP (R02101, EC 2.1.1.45). Catalysed by thymidylate synthase: BKM19_028140, thyA (BKM19_028165).
5. dTMP <=> dTDP. ATP + dTMP <=> ADP + dTDP (R02094, EC 2.7.4.9). Catalysed by dTMP kinase: BKM19_010745.
6. dTDP <=> dTTP. ATP + dTDP <=> ADP + dTTP (R02093, EC 2.7.4.6). Catalysed by nucleoside-diphosphate kinase: BKM19_009140.

Adenine ribonucleotide degradation, AMP => Urate (module M00958, complete in this genome):
1. AMP <=> IMP. Reaction R00181. No gene is listed for this step.
2. IMP <=> Inosine. IMP + H2O <=> Inosine + Orthophosphate (R01126, EC 3.1.3.5, 3.1.3.-). Catalysed by 5'-nucleotidase: BKM19_013020; 5'/3'-nucleotidase: BKM19_009820; GMP/IMP 5'-nucleotidase: BKM19_028670.
3. From the substrate of step 1: AMP <=> Adenosine. AMP + H2O <=> Adenosine + Orthophosphate (R00183, EC 3.1.3.5). Catalysed by 5'-nucleotidase: BKM19_013020; 5'/3'-nucleotidase: BKM19_009820.
4. Adenosine <=> Inosine. Adenosine + H2O <=> Inosine + Ammonia (R01560, EC 3.5.4.4). Catalysed by purine-nucleoside/S-methyl-5'-thioadenosine phosphorylase / adenosine deaminase: pgeF.
5. Inosine <=> Hypoxanthine. Inosine + Orthophosphate <=> Hypoxanthine + alpha-D-Ribose 1-phosphate (R01863, EC 2.4.2.1). Catalysed by purine-nucleoside/S-methyl-5'-thioadenosine phosphorylase / adenosine deaminase: pgeF; purine/pyrimidine-nucleoside phosphorylase: BKM19_011465.
6. Hypoxanthine <=> Xanthine. Hypoxanthine + NAD+ + H2O <=> Xanthine + NADH + H+ (R01768, EC 1.17.1.4). Catalysed by xanthine dehydrogenase YagR molybdenum-binding subunit: BKM19_014940, BKM19_025250; xanthine dehydrogenase YagS FAD-binding subunit: BKM19_014935, BKM19_025255; xanthine dehydrogenase small subunit: xdhA; xanthine dehydrogenase large subunit: xdhB; xanthine dehydrogenase YagT iron-sulfur-binding subunit: BKM19_014930, BKM19_025260.
7. Xanthine <=> Urate. Reaction R02103 (BKM19_014940, BKM19_025250, BKM19_014935, BKM19_025255, xdhA, xdhB, BKM19_014930, BKM19_025260), as in step 1 of module M00546.

Guanine ribonucleotide biosynthesis, IMP => GDP,GTP (module M00050, complete in this genome):
1. IMP <=> Xanthosine 5'-phosphate. IMP + NAD+ + H2O <=> Xanthosine 5'-phosphate + NADH + H+ (R01130, EC 1.1.1.205). Catalysed by IMP dehydrogenase: BKM19_009225.
2. Xanthosine 5'-phosphate <=> GMP. ATP + Xanthosine 5'-phosphate + Ammonia <=> AMP + Diphosphate + GMP (R01230, EC 6.3.5.2). Catalysed by GMP synthase (glutamine-hydrolysing): BKM19_009230. Alternatively: ATP + Xanthosine 5'-phosphate + L-Glutamine + H2O <=> AMP + Diphosphate + GMP + L-Glutamate (R01231, EC 6.3.5.2). Catalysed by GMP synthase (glutamine-hydrolysing): BKM19_009230.
3. GMP <=> GDP. ATP + GMP <=> ADP + GDP (R00332, EC 2.7.4.8). Catalysed by guanylate kinase: BKM19_002540.
4. GDP <=> GTP. ATP + GDP <=> ADP + GTP (R00330, EC 2.7.4.6). Catalysed by nucleoside-diphosphate kinase: BKM19_009140.

Pyrimidine ribonucleotide biosynthesis, UMP => UDP/UTP,CDP/CTP (module M00052, complete in this genome):
1. UMP <=> UDP. ATP + UMP <=> ADP + UDP (R00158, EC 2.7.4.22). Catalysed by uridylate kinase: BKM19_009690.
2. UDP <=> UTP. ATP + UDP <=> ADP + UTP (R00156, EC 2.7.4.6). Catalysed by nucleoside-diphosphate kinase: BKM19_009140.
3. UTP <=> CTP. ATP + UTP + Ammonia <=> ADP + Orthophosphate + CTP (R00571, EC 6.3.4.2). Catalysed by CTP synthase: pyrG (BKM19_009770). Alternatively: ATP + UTP + L-Glutamine + H2O <=> ADP + Orthophosphate + CTP + L-Glutamate (R00573, EC 6.3.4.2). Catalysed by CTP synthase: pyrG.
4. CTP <=> CDP. ATP + CDP <=> ADP + CTP (R00570, EC 2.7.4.6). Catalysed by nucleoside-diphosphate kinase: BKM19_009140.

Tyrosine degradation, tyrosine => homogentisate (module M00044, complete in this genome):
1. L-Tyrosine <=> 3-(4-Hydroxyphenyl)pyruvate. L-Tyrosine + 2-Oxoglutarate <=> 3-(4-Hydroxyphenyl)pyruvate + L-Glutamate (R00734, EC 2.6.1.1, 2.6.1.57, 2.6.1.9). Catalysed by aspartate aminotransferase: BKM19_016345; histidinol-phosphate aminotransferase: BKM19_024325; aromatic-amino-acid transaminase: BKM19_012410, BKM19_028445.
2. 3-(4-Hydroxyphenyl)pyruvate <=> Homogentisate. 3-(4-Hydroxyphenyl)pyruvate + Oxygen <=> Homogentisate + CO2 (R02521, EC 1.13.11.27). Catalysed by 4-hydroxyphenylpyruvate dioxygenase: hppD (BKM19_019465).
3. Homogentisate <=> 4-Maleylacetoacetate. Homogentisate + Oxygen <=> 4-Maleylacetoacetate (R02519, EC 1.13.11.5). Catalysed by homogentisate 1,2-dioxygenase: BKM19_019445.
4. 4-Maleylacetoacetate <=> 4-Fumarylacetoacetate (R03181, EC 5.2.1.2). Catalysed by maleylacetoacetate isomerase: maiA (BKM19_019470).
5. 4-Fumarylacetoacetate <=> Acetoacetate + Fumarate. Acetoacetate + Fumarate <=> 4-Fumarylacetoacetate + H2O (R01364, EC 3.7.1.2). Catalysed by fumarylacetoacetase: fahA (BKM19_019440).

Histidine degradation, histidine => N-formiminoglutamate => glutamate (module M00045, complete in this genome):
1. L-Histidine <=> Urocanate. L-Histidine <=> Urocanate + Ammonia (R01168, EC 4.3.1.3). Catalysed by histidine ammonia-lyase: BKM19_003730, BKM19_028030, hutH (BKM19_028035).
2. Urocanate <=> 4-Imidazolone-5-propanoate. 4-Imidazolone-5-propanoate <=> Urocanate + H2O (R02914, EC 4.2.1.49). Catalysed by urocanate hydratase: hutU (BKM19_028010).
3. 4-Imidazolone-5-propanoate <=> N-Formimino-L-glutamate. 4-Imidazolone-5-propanoate + H2O <=> N-Formimino-L-glutamate (R02288, EC 3.5.2.7). Catalysed by imidazolonepropionase: BKM19_028045.
4. N-Formimino-L-glutamate <=> N-Formyl-L-glutamate. N-Formimino-L-glutamate + H2O <=> N-Formyl-L-glutamate + Ammonia (R02286, EC 3.5.3.13). Catalysed by formimidoylglutamate deiminase: BKM19_003355.
5. N-Formyl-L-glutamate <=> L-Glutamate. N-Formyl-L-glutamate + H2O <=> Formate + L-Glutamate (R00525, EC 3.5.1.68). Catalysed by N-formylglutamate deformylase: hutG (BKM19_028050).

NAD biosynthesis, aspartate => quinolinate => NAD (module M00115, complete in this genome):
1. L-Aspartate <=> Iminoaspartate. L-Aspartate + Oxygen <=> Iminoaspartate + Hydrogen peroxide (R00481, EC 1.4.3.16). Catalysed by L-aspartate oxidase: BKM19_023435.
2. Iminoaspartate <=> Quinolinate. Quinolinate + 2 H2O + Orthophosphate <=> Iminoaspartate + Glycerone phosphate (R04292, EC 2.5.1.72). Catalysed by quinolinate synthase: BKM19_010175.
3. Quinolinate <=> Nicotinate D-ribonucleotide. Nicotinate D-ribonucleotide + Diphosphate + CO2 <=> Quinolinate + 5-Phospho-alpha-D-ribose 1-diphosphate (R03348, EC 2.4.2.19). Catalysed by nicotinate-nucleotide pyrophosphorylase (carboxylating): BKM19_006590.
4. Nicotinate D-ribonucleotide <=> Deamino-NAD+. ATP + Nicotinate D-ribonucleotide <=> Diphosphate + Deamino-NAD+ (R03005, EC 2.7.7.18). Catalysed by nicotinate-nucleotide adenylyltransferase: BKM19_025615.
5. Deamino-NAD+ <=> NAD+. ATP + Deamino-NAD+ + Ammonia <=> AMP + Diphosphate + NAD+ (R00189, EC 6.3.1.5). Catalysed by NAD+ synthase: nadE (BKM19_004615).

Coenzyme A biosynthesis, pantothenate => CoA (module M00120, complete in this genome):
1. Pantothenate <=> D-4'-Phosphopantothenate. ATP + Pantothenate <=> ADP + D-4'-Phosphopantothenate (R03018, EC 2.7.1.33). Catalysed by type III pantothenate kinase: BKM19_026565.
2. D-4'-Phosphopantothenate <=> (R)-4'-Phosphopantothenoyl-L-cysteine. CTP + D-4'-Phosphopantothenate + L-Cysteine <=> CMP + Diphosphate + (R)-4'-Phosphopantothenoyl-L-cysteine (R04231, EC 6.3.2.5). Catalysed by phosphopantothenoylcysteine decarboxylase / phosphopantothenate---cysteine ligase: coaBC (BKM19_002595).
3. (R)-4'-Phosphopantothenoyl-L-cysteine <=> Pantetheine 4'-phosphate. (R)-4'-Phosphopantothenoyl-L-cysteine <=> Pantetheine 4'-phosphate + CO2 (R03269, EC 4.1.1.36). Catalysed by phosphopantothenoylcysteine decarboxylase / phosphopantothenate---cysteine ligase: coaBC.
4. Pantetheine 4'-phosphate <=> Dephospho-CoA. ATP + Pantetheine 4'-phosphate <=> Diphosphate + Dephospho-CoA (R03035, EC 2.7.7.3). Catalysed by pantetheine-phosphate adenylyltransferase: BKM19_027575.
5. Dephospho-CoA <=> CoA. ATP + Dephospho-CoA <=> ADP + CoA (R00130, EC 2.7.1.24). Catalysed by dephospho-CoA kinase: BKM19_006475.

Biotin biosynthesis, pimeloyl-ACP/CoA => biotin (module M00123, complete in this genome):
1. Pimeloyl-[acyl-carrier protein] <=> 8-Amino-7-oxononanoate. Pimeloyl-[acyl-carrier protein] + L-Alanine <=> 8-Amino-7-oxononanoate + Acyl-carrier protein + CO2 (R10124, EC 2.3.1.47). Catalysed by 8-amino-7-oxononanoate synthase: bioF (BKM19_027195).
2. New starting compound: Pimeloyl-CoA <=> 8-Amino-7-oxononanoate. Pimeloyl-CoA + L-Alanine <=> 8-Amino-7-oxononanoate + CoA + CO2 (R03210, EC 2.3.1.47). Catalysed by 8-amino-7-oxononanoate synthase: bioF.
3. 8-Amino-7-oxononanoate <=> 7,8-Diaminononanoate. S-Adenosyl-L-methionine + 8-Amino-7-oxononanoate <=> S-Adenosyl-4-methylthio-2-oxobutanoate + 7,8-Diaminononanoate (R03231, EC 2.6.1.62). Catalysed by adenosylmethionine---8-amino-7-oxononanoate aminotransferase: BKM19_003845.
